Exchange and demand reactions in Agathobacter rectalis ATCC 33656
Subsystem of 515619.6 (emmamglass/PATHGENN), a genome-scale metabolic model of Agathobacter rectalis ATCC 33656. It holds 51 reactions.

Boundary reactions, extracellular, both ways: D-Fructose; Nitrate; Adenosine; Trithionate; L-Tyrosine; PAN; Na+; L-Valine; Nicotinamide; Ca2+; L-Phenylalanine; K+; Pyridoxol; Deoxycytidine; Co2+; Phosphate; Tetrathionate; L-Histidine; L-Tryptophan; Mn2+; Folate; L-Leucine; Thiamin; Fe2+; Riboflavin; L-Methionine; BIOT; Mg; Cl-; L-Proline; H+; Sulfite; H2O; methymenaquinol 7; Nitrite; Ubiquinol-8; D-mannose-6-phosphate; L-Alanine; L-Arginine; L-Asparagine; L-Aspartate; L-Cysteine; L-Glutamine; L-Glutamate; Glycine; L-Isoleucine; L-Lysine; L-Serine; L-Threonine; D-Glucose.

Boundary reactions, cytosol, leaves the system: Biomass.